Phospholipid Biosynthesis CL(10:0/16:1(9Z)/18:1(11Z)/22:1(9Z)) (PW757105)

Organism: Escherichia coli
Category: Metabolic

Summary:
Phospholipids are membrane components in E. coli. The major phospholipids of E. coli are phosphatidylethanolamine, phosphatidylglycerol and cardiolipin. All phospholipids contain sn-glycerol-3-phosphate esterified with fatty acids at the sn-1 and sn-2 positions. The reaction starts from a glycerone phosphate (dihydroxyacetone phosphate) produced in glycolysis. The glycerone phosphate is transformed to a sn-glycerol 3-phosphate (glycerol 3 phosphate) by NADPH driven glycerol-3-phosphate dehydrogenase. Sn-glycerol 3-phosphate is transformed to a 1-acyl-sn-glycerol 3-phosphate(1-oleyl-2-lyso-phosphatidate , 1-palmitoylglycerol 3-phosphate , 1-stearoyl-sn-glycerol 3-phosphate). This can be achieve by a sn-glycerol-3-phosphate 1-0-acyltransferase that interacts either with a long-chain acyl-CoA or with an acyl-[acp]. The 1-acyl-sn-glycerol 3-phosphate is transformed into a 1,2-diacyl-sn-glycerol 3-phosphate through a 1-acylglycerol-3-phosphate O-acyltransferase. This compound is then converted into a CPD-diacylglycerol through a CTP (phosphatidate cytididyltransferase. CPD-diacylglycerol can be transformed either to a L-1-phosphatidylserine or a L-1-phosphatidylglycerol-phosphate through a phosphatidylserine synthase or a phosphatidylglycerophosphate synthase respectively. The L-1-phosphatidylserine transforms into L-1-phosphatidylethanolamine through a phosphatidylserine decarboxylase, o the other hand L-1-phosphatidylglycerol-phosphate gets transformed into a L-1-phosphatidyl-glycerol through a phosphatidylglycerophosphatase. These 2 products combines produce a cardiolipin and a ethanolamine. The L-1 phosphatidyl-glycerol can also interact with cardiolipin synthase resulting in a glycerol and a cardiolipin.

References:
PMID 26443744